One subsystem of 1261067.4 (emmamglass/bacterialvaginosis_interactions), a genome-scale metabolic model of Gardnerella vaginalis JCP8151A: 8 reactions and 4 genes.
The model file names no subsystems; reactions are grouped by the subsystem or pathway that their identifiers have in BiGG, VMH, KEGG or MetaCyc, so a group may be only a fragment of its pathway.
The model names genes by KEGG entries, such as gvh:HMPREF9231_1112. These are probably homologs, not this organism's own genes.

1. Dihydroneopterin Aldolase, EC 4.1.2.25
   Dihydroneopterin <=> Glycolaldehyde + 6-hydroxymethyl dihydropterin  (cytosol)
   Genes: gvh:HMPREF9231_1112

2. 2-amino-4-hydroxy-6-hydroxymethyldihydropteridine diphosphokinase, EC 2.7.6.3
   6-hydroxymethyl dihydropterin + ATP <=> 2-Amino-4-hydroxy-6-hydroxymethyl-7-8-dihydropteridinediphosphate + AMP + 2 H+  (cytosol)
   Genes: gvh:HMPREF9231_1112

3. Aminodeoxychorismate Synthase, EC 2.6.1.85
   L-Glutamine + Chorismate <=> ADC + L-Glutamate  (cytosol)
   Genes: rha:RHA1_ro06665

4. 7,8-dihydrofolate synthetase, EC 6.3.2.12, 6.3.2.17
   Dihydropteroate + ATP + L-Glutamate => ADP + Phosphate + H+ + Dihydrofolate  (cytosol)
   Genes: gvg:HMPREF0421_21186

5. Gtp 8,9-Hydrolase, EC 3.5.4.16
   H2O + GTP => Formamidopyrimidine nucleoside triphosphate + H+  (cytosol)
   Genes: ful:C4N20_06915

6. Formamidopyrimidine Nucleoside Triphosphate Amidohydrolase, EC 3.5.4.16
   H2O + Formamidopyrimidine nucleoside triphosphate <=> 2,5-Diaminopyrimidine nucleoside triphosphate + Formate + H+  (cytosol)
   Genes: ful:C4N20_06915

7. 2,5-Diaminopyrimidine Nucleoside Triphosphate Mutase, EC 3.5.4.16
   2,5-Diaminopyrimidine nucleoside triphosphate <=> 2,5-Diamino-6-(5'-triphosphoryl-3',4'-trihydroxy-2'-oxopentyl)- amino-4-oxopyrimidine  (cytosol)
   Genes: ful:C4N20_06915

8. 2-Amino-4-Hydroxy-6-(Erythro-1,2,3-Trihydroxypropyl) Dihydropteridine Triphosphate Hydrolase, EC 3.5.4.16
   2,5-Diamino-6-(5'-triphosphoryl-3',4'-trihydroxy-2'-oxopentyl)- amino-4-oxopyrimidine => 7,8-Dihydroneopterin 3'-triphosphate + H2O  (cytosol)
   Genes: ful:C4N20_06915

Subsystem: Folate biosynthesis